Caprolactam degradation in Bacillus clausii (strain KSM-K16)
Subsystem of Path2Models BMID000000140784, a genome-scale metabolic model of Bacillus clausii (strain KSM-K16). It holds 1 reaction and 2 genes.
The model assigns no subsystems; reactions are grouped by the KEGG pathway of their KEGG reaction, so a group may be only a fragment of its pathway. Arrows are two-way because the pipeline did not curate directions.

reaction | equation | compartment | EC | gene rule | PMID
MNXR60328_i: (S)-3-hydroxyacyl-CoA:NAD+ oxidoreductase | H(+) + NADH(2-) + 3-oxoadipyl-CoA(5-) <=> 3-hydroxyadipyl-CoA + NAD(+) | intracellular | 1.1.1.157, 1.1.1.35 | ABC3890 or MetaCyc_GHMP_3072_MONOMER | -

Genes: ABC3890, MetaCyc_GHMP_3072_MONOMER